A KEGG organism pathway
Organism: Vibrio cholerae O1 MJ-1236 (Prokaryotes > Bacteria > other Gammaproteobacteria > Vibrio)
The steps and any description are KEGG's general ones. This genome's genes are matched to them by orthology.

[Reactions]
* L-Asparagine => L-Aspartate. L-Asparagine + H2O <=> L-Aspartate + Ammonia (R00485, EC 3.5.1.1). Catalysed by L-asparaginase: VCD_002373; L-asparaginase / beta-aspartyl-peptidase: VCD_001760.
* 3-Cyano-L-alanine => gamma-Glutamyl-beta-cyanoalanine. 3-Cyano-L-alanine + L-Glutamate <=> gamma-Glutamyl-beta-cyanoalanine + H2O (R03970, EC 2.3.2.2). Catalysed by gamma-glutamyltranspeptidase / glutathione hydrolase: VCD_001421.
* 3-Aminopropiononitrile => gamma-Glutamyl-beta-aminopropiononitrile. 3-Aminopropiononitrile + L-Glutamate <=> gamma-Glutamyl-beta-aminopropiononitrile + H2O (R03971, EC 2.3.2.2). Catalysed by gamma-glutamyltranspeptidase / glutathione hydrolase: VCD_001421.
* Glycine <=> L-Serine. 5,10-Methylenetetrahydrofolate + Glycine + H2O <=> Tetrahydrofolate + L-Serine (R00945, EC 2.1.2.1). Catalysed by glycine hydroxymethyltransferase: VCD_000996, VCD_003394.

The pathway described above: Cyanoamino acid metabolism - Vibrio cholerae O1 MJ-1236
KEGG pathway vcj00460
Class: Metabolism > Metabolism of other amino acids
